EMBL GEMs Streptococcus anginosus C238: Membrane Lipid Metabolism
Organism: Streptococcus anginosus C238
19 reactions and 10 genes.
The model file names no subsystems; reactions are grouped by the subsystem or pathway that their identifiers have in BiGG, VMH, KEGG or MetaCyc, so a group may be only a fragment of its pathway.

1. Acetyl-CoA C-acetyltransferase (ACACT1r), EC 2.3.1.9
   2 Acetyl-CoA <-> Acetoacetyl-CoA + Coenzyme A  (cytosol)
   Genes: WP_003036837.1

2. Acetyl-CoA carboxylase (ACCOAC), EC 6.4.1.2
   Acetyl-CoA + ATP + Bicarbonate -> ADP + H+ + Malonyl-CoA + Phosphate  (cytosol)
   Genes: WP_003033784.1 and WP_003033804.1 and WP_003033814.1 and WP_020999463.1

3. Malonyl-CoA-ACP transacylase (MCOATA), EC 2.3.1.86
   Acyl carrier protein + Malonyl-CoA <-> Coenzyme A + Malonyl-[acyl-carrier protein]  (cytosol)
   Genes: EL079_RS06020 and WP_003033736.1

4. Beta-ketoacyl-ACP synthase (KAS14), EC 2.3.1.86
   Acetyl-ACP + H+ + Malonyl-[acyl-carrier protein] -> Acyl carrier protein + Acetoacetyl-ACP + CO2  (cytosol)
   Genes: WP_020999462.1

5. Acetyl-CoA ACP transacylase (ACOATA), EC 2.3.1.86
   Acyl carrier protein + Acetyl-CoA <-> Acetyl-ACP + Coenzyme A  (cytosol)
   Genes: EL079_RS06020 and WP_003033756.1

6. Beta-ketoacyl-ACP synthase (2) (KAS15), EC 2.3.1.180
   Acetyl-CoA + H+ + Malonyl-[acyl-carrier protein] -> Acetoacetyl-ACP + CO2 + Coenzyme A  (cytosol)
   Genes: WP_003033756.1

7. Acyl-CoA dehydrogenase (butanoyl-CoA) (ACOAD1f), EC 1.3.99.3
   Butanoyl-CoA + Flavin adenine dinucleotide oxidized <-> Crotonoyl-CoA + Flavin adenine dinucleotide reduced  (cytosol)

8. 3-hydroxyacyl-CoA dehydratase (3-hydroxybutanoyl-CoA) (ECOAH1), EC 4.2.1.55
   (S)-3-Hydroxybutanoyl-CoA <-> Crotonoyl-CoA + H2O  (cytosol)
   Genes: WP_003034460.1

9. Acyl-CoA dehydrogenase (octanoyl-CoA) (ACOAD3f), EC 1.3.99.3
   Flavin adenine dinucleotide oxidized + Octanoyl-CoA (n-C8:0CoA) <-> Flavin adenine dinucleotide reduced + Trans-Oct-2-enoyl-CoA  (cytosol)

10. 3-hydroxyacyl-CoA dehydratase (3-hydroxyoctanoyl-CoA) (ECOAH3), EC 4.2.1.74
   (S)-3-Hydroxyoctanoyl-CoA <-> H2O + Trans-Oct-2-enoyl-CoA  (cytosol)
   Genes: WP_003034460.1

11. Acyl-CoA dehydrogenase (octadecanoyl-CoA) (ACOAD8f)
   Flavin adenine dinucleotide oxidized + Stearoyl-CoA (n-C18:0CoA) <-> Flavin adenine dinucleotide reduced + Trans-Octadec-2-enoyl-CoA  (cytosol)

12. 3-cis-2-trans-enoyl-CoA isomerase (CTECOAI8), EC 5.3.3.8
   Octadecenoyl-CoA (n-C18:1CoA) <-> Trans-Octadec-2-enoyl-CoA  (cytosol)
   Genes: WP_003034460.1

13. 3-hydroxyacyl-CoA dehydratase (3-hydroxyoctadecanoyl-CoA) (ECOAH8), EC 4.2.1.134
   (S)-3-Hydroxyoctadecanoyl-CoA <-> H2O + Trans-Octadec-2-enoyl-CoA  (cytosol)
   Genes: WP_003034460.1

14. 3-cis-2-trans-enoyl-CoA isomerase (CTECOAI6), EC 5.3.3.8
   Tetradecenoyl-CoA (n-C14:1CoA) <-> Trans-Tetradec-2-enoyl-CoA  (cytosol)
   Genes: WP_003034460.1

15. 3-hydroxyacyl-CoA dehydratase (3-hydroxytetradecanoyl-CoA) (ECOAH6), EC 4.2.1.74
   (S)-3-Hydroxytetradecanoyl-CoA <-> H2O + Trans-Tetradec-2-enoyl-CoA  (cytosol)
   Genes: WP_003034460.1

16. 3-cis-2-trans-enoyl-CoA isomerase (CTECOAI7), EC 5.3.3.8
   Hexadecenoyl-CoA (n-C16:1CoA) <-> Trans-Hexadec-2-enoyl-CoA  (cytosol)
   Genes: WP_003034460.1

17. 3-hydroxyacyl-CoA dehydratase (3-hydroxyhexadecanoyl-CoA) (ECOAH7), EC 4.2.1.74
   (S)-3-Hydroxyhexadecanoyl-CoA <-> H2O + Trans-Hexadec-2-enoyl-CoA  (cytosol)
   Genes: WP_003034460.1

18. 3-hydroxyacyl-CoA dehydratase (3-hydroxyhexanoyl-CoA) (ECOAH2), EC 4.2.1.74
   (S)-3-Hydroxyhexanoyl-CoA <-> H2O + Trans-Hex-2-enoyl-CoA  (cytosol)
   Genes: WP_003034460.1

19. 3-hydroxyacyl-CoA dehydratase (3-hydroxydecanoyl-CoA) (ECOAH4), EC 4.2.1.74
   (S)-3-Hydroxydecanoyl-CoA <-> Trans-Dec-2-enoyl-CoA + H2O  (cytosol)
   Genes: WP_003034460.1

Genes: WP_003036837.1, WP_003033784.1, WP_003033804.1, WP_003033814.1, WP_020999463.1, EL079_RS06020, WP_003033756.1, WP_003034460.1, WP_020999462.1, WP_003033736.1